Arachidonic acid metabolism in Desulfitobacterium hafniense (strain DCB-2 / DSM 10664)
Subsystem of Path2Models BMID000000141034, a genome-scale metabolic model of Desulfitobacterium hafniense (strain DCB-2 / DSM 10664). It holds 2 reactions and 3 genes.
The model assigns no subsystems; reactions are grouped by the KEGG pathway of their KEGG reaction, so a group may be only a fragment of its pathway. Arrows are two-way because the pipeline did not curate directions.

1. (5-Glutamyl)-peptide:amino-acid 5-glutamyltransferase, EC 2.3.2.2
   H(+) + an L-amino acid + leukotriene C4 <-> 5-L-glutamyl amino acid + leukotriene D4  (intracellular)
   Genes: Dhaf_3867 or MetaCyc_GCV8_3944_MONOMER

2. R05055, EC 2.3.2.-, 2.3.2.2, 3.4.13.19, 3.4.14.6
   H2O + leukotriene D4 <-> leukotriene E4(1-) + glycine  (intracellular)
   Genes: MetaCyc_GCV8_3167_MONOMER

Genes: Dhaf_3867, MetaCyc_GCV8_3944_MONOMER, MetaCyc_GCV8_3167_MONOMER